Nitrogen metabolism in Shewanella frigidimarina NCIMB 400
Subsystem of KBase model GCF_000014705.1, a genome-scale metabolic model of Shewanella frigidimarina NCIMB 400. It holds 6 reactions and 7 genes.
The model file names no subsystems; reactions are grouped by the subsystem or pathway that their identifiers have in BiGG, VMH, KEGG or MetaCyc, so a group may be only a fragment of its pathway.

1. carbonate hydro-lyase (carbon-dioxide-forming), EC 4.2.1.1
   H+ + H2CO3 <-> H2O + CO2  (cytosol)
   Genes: can

2. nitric oxide, NAD(P)H2:oxygen oxidoreductase, EC 1.14.12.17
   NADH + 2 O2 + 2 NO <-> NAD + H+ + 2 Nitrate  (cytosol)
   Genes: hmpA

3. nitric oxide, NADPH2:oxygen oxidoreductase, EC 1.14.12.17
   NADPH + 2 O2 + 2 NO <-> NADP + H+ + 2 Nitrate  (cytosol)
   Genes: hmpA

4. ammonia:ferricytochrome-c oxidoreductase, EC 1.7.2.2
   2 H2O + NH3 + 6 Cytochrome c3+ <-> 8 H+ + Nitrite + 6 Cytochrome c2+  (cytosol)
   Genes: SFRI_RS15685 and nrfA

5. ammonium-hydroxide:NADP+ oxidoreductase, EC 1.6.6.-, 1.7.1.15, 1.7.1.4
   3 NADH + 5 H+ + Nitrite -> 2 H2O + 3 NAD + NH3  (cytosol)
   Genes: SFRI_RS07740 and nirB and nirD

6. Nitrite reductase (NAD(P)H), EC 1.7.1.4
   3 NADPH + 5 H+ + Nitrite -> 2 H2O + 3 NADP + NH3  (cytosol)
   Genes: nirB or nirD